A KEGG organism pathway
Organism: Clostridium beijerinckii ATCC 35702 (Prokaryotes > Bacteria > Clostridia > Clostridium)
Genes are placed on KEGG's reference pathway by orthology. The organism may not use every step.

## Reaction sequence 1
(1) ADP => dADP. dADP + Thioredoxin disulfide + H2O <=> Thioredoxin + ADP (R02017, EC 1.17.4.1). Catalysed by ribonucleoside-diphosphate reductase alpha chain: Cbs_0194; ribonucleoside-diphosphate reductase beta chain: nrdF (Cbs_0195).
(2) dADP <=> dATP. ATP + dADP <=> ADP + dATP (R01137, EC 2.7.4.6). Catalysed by nucleoside-diphosphate kinase: Cbs_4232.
(3) New starting compound: GDP => dGDP. dGDP + Thioredoxin disulfide + H2O <=> GDP + Thioredoxin (R02019, EC 1.17.4.1). Catalysed by ribonucleoside-diphosphate reductase alpha chain: Cbs_0194; ribonucleoside-diphosphate reductase beta chain: nrdF.
(4) dGDP <=> dGTP. ATP + dGDP <=> ADP + dGTP (R01857, EC 2.7.4.6). Catalysed by nucleoside-diphosphate kinase: Cbs_4232.
(5) New starting compound: CDP => dCDP. dCDP + Thioredoxin disulfide + H2O <=> Thioredoxin + CDP (R02024, EC 1.17.4.1). Catalysed by ribonucleoside-diphosphate reductase alpha chain: Cbs_0194; ribonucleoside-diphosphate reductase beta chain: nrdF.
(6) dCDP <=> dCTP. ATP + dCDP <=> ADP + dCTP (R02326, EC 2.7.4.6). Catalysed by nucleoside-diphosphate kinase: Cbs_4232.
(7) New starting compound: UDP <=> dUDP. dUDP + Thioredoxin disulfide + H2O <=> Thioredoxin + UDP (R02018, EC 1.17.4.1). Catalysed by ribonucleoside-diphosphate reductase alpha chain: Cbs_0194; ribonucleoside-diphosphate reductase beta chain: nrdF.
(8) dUDP <=> dUTP. ATP + dUDP <=> ADP + dUTP (R02331, EC 2.7.4.6). Catalysed by nucleoside-diphosphate kinase: Cbs_4232.

## Reaction sequence 2
(1) UDP <=> dUDP. Reaction R02018 (Cbs_0194, nrdF), as in step 7 of reaction sequence 1.
(2) dUDP <=> dUTP. Reaction R02331 (Cbs_4232), as in step 8 of reaction sequence 1.
(3) dUTP => dUMP. dUTP + H2O <=> dUMP + Diphosphate (R02100, EC 3.6.1.23). Catalysed by dUTP diphosphatase: Cbs_0656.
(4) dUMP => dTMP. dUMP + 5,10-Methylenetetrahydrofolate <=> Dihydrofolate + dTMP (R02101, EC 2.1.1.45). Catalysed by thymidylate synthase: thyA (Cbs_4952).
(5) dTMP => dTDP. ATP + dTMP <=> ADP + dTDP (R02094, EC 2.7.4.9). Catalysed by dTMP kinase: Cbs_0113.
(6) dTDP <=> dTTP. ATP + dTDP <=> ADP + dTTP (R02093, EC 2.7.4.6). Catalysed by nucleoside-diphosphate kinase: Cbs_4232.

## Reaction sequence 3
(1) IMP => Xanthosine 5'-phosphate. IMP + NAD+ + H2O <=> Xanthosine 5'-phosphate + NADH + H+ (R01130, EC 1.1.1.205). Catalysed by IMP dehydrogenase: Cbs_0331, Cbs_2114.
(2) Xanthosine 5'-phosphate => GMP. ATP + Xanthosine 5'-phosphate + Ammonia <=> AMP + Diphosphate + GMP (R01230, EC 6.3.5.2). Catalysed by GMP synthase (glutamine-hydrolysing): guaA (Cbs_0332). Alternatively: ATP + Xanthosine 5'-phosphate + L-Glutamine + H2O <=> AMP + Diphosphate + GMP + L-Glutamate (R01231, EC 6.3.5.2). Catalysed by GMP synthase (glutamine-hydrolysing): guaA.
(3) GMP <=> GDP. ATP + GMP <=> ADP + GDP (R00332, EC 2.7.4.8). Catalysed by guanylate kinase: gmk (Cbs_1141).
(4) GDP <=> GTP. ATP + GDP <=> ADP + GTP (R00330, EC 2.7.4.6). Catalysed by nucleoside-diphosphate kinase: Cbs_4232.

## Reaction sequence 4
(1) UMP <=> UDP. ATP + UMP <=> ADP + UDP (R00158, EC 2.7.4.22). Catalysed by uridylate kinase: pyrH (Cbs_1190).
(2) UDP <=> UTP. ATP + UDP <=> ADP + UTP (R00156, EC 2.7.4.6). Catalysed by nucleoside-diphosphate kinase: Cbs_4232.
(3) UTP => CTP. ATP + UTP + Ammonia <=> ADP + Orthophosphate + CTP (R00571, EC 6.3.4.2). Catalysed by CTP synthase: pyrG (Cbs_0398). Alternatively: ATP + UTP + L-Glutamine + H2O <=> ADP + Orthophosphate + CTP + L-Glutamate (R00573, EC 6.3.4.2). Catalysed by CTP synthase: pyrG.
(4) CTP <=> CDP. ATP + CDP <=> ADP + CTP (R00570, EC 2.7.4.6). Catalysed by nucleoside-diphosphate kinase: Cbs_4232.

## Reaction sequence 5
(1) IMP => N6-(1,2-Dicarboxyethyl)-AMP. GTP + IMP + L-Aspartate <=> GDP + Orthophosphate + N6-(1,2-Dicarboxyethyl)-AMP (R01135, EC 6.3.4.4). Catalysed by adenylosuccinate synthase: Cbs_2082, Cbs_5074.
(2) N6-(1,2-Dicarboxyethyl)-AMP => AMP. N6-(1,2-Dicarboxyethyl)-AMP <=> Fumarate + AMP (R01083, EC 4.3.2.2). Catalysed by adenylosuccinate lyase: Cbs_1221.
(3) AMP <=> ADP. ATP + AMP <=> 2 ADP (R00127, EC 2.7.4.3). Catalysed by adenylate kinase: adk (Cbs_0172).
(4) ADP <=> ATP. ATP + NDP <=> ADP + Nucleoside triphosphate (R00331, EC 2.7.4.6). Catalysed by nucleoside-diphosphate kinase: Cbs_4232.

## Reaction sequence 6 (genes listed for only part of it)
(1) AMP => IMP. Reaction R00181. No gene is listed for this step.
(2) IMP => Inosine. IMP + H2O <=> Inosine + Orthophosphate (R01126, EC 3.1.3.5). Catalysed by 5'/3'-nucleotidase: Cbs_1007; 2',3'-cyclic-nucleotide 2'-phosphodiesterase / 3'-nucleotidase / 5'-nucleotidase: Cbs_0635.
(3) From the substrate of step 1: AMP => Adenosine. AMP + H2O <=> Adenosine + Orthophosphate (R00183, EC 3.1.3.5). Catalysed by 5'/3'-nucleotidase: Cbs_1007; 2',3'-cyclic-nucleotide 2'-phosphodiesterase / 3'-nucleotidase / 5'-nucleotidase: Cbs_0635.
(4) Adenosine => Inosine. Adenosine + H2O <=> Inosine + Ammonia (R01560, EC 3.5.4.4). Catalysed by purine-nucleoside/S-methyl-5'-thioadenosine phosphorylase / adenosine deaminase: Cbs_1124.
(5) Inosine <=> Hypoxanthine. Inosine + Orthophosphate <=> Hypoxanthine + alpha-D-Ribose 1-phosphate (R01863, EC 2.4.2.1). Catalysed by purine-nucleoside phosphorylase: deoD1 (Cbs_3125), deoD2 (Cbs_4142); purine-nucleoside/S-methyl-5'-thioadenosine phosphorylase / adenosine deaminase: Cbs_1124; purine/pyrimidine-nucleoside phosphorylase: Cbs_1793.
(6) Hypoxanthine => Xanthine. Hypoxanthine + NAD+ + H2O <=> Xanthine + NADH + H+ (R01768, EC 1.17.1.4). Catalysed by xanthine dehydrogenase FAD-binding subunit: Cbs_1986.
(7) Xanthine => Urate. Xanthine + NAD+ + H2O <=> Urate + NADH + H+ (R02103, EC 1.17.1.4). Catalysed by xanthine dehydrogenase FAD-binding subunit: Cbs_1986.

## Reaction sequence 7
(1) GMP => Guanosine. GMP + H2O <=> Guanosine + Orthophosphate (R01227, EC 3.1.3.5). Catalysed by 5'/3'-nucleotidase: Cbs_1007; 2',3'-cyclic-nucleotide 2'-phosphodiesterase / 3'-nucleotidase / 5'-nucleotidase: Cbs_0635.
(2) Guanosine <=> Guanine. Guanosine + Orthophosphate <=> Guanine + alpha-D-Ribose 1-phosphate (R02147, EC 2.4.2.1). Catalysed by purine-nucleoside phosphorylase: deoD1, deoD2; purine-nucleoside/S-methyl-5'-thioadenosine phosphorylase / adenosine deaminase: Cbs_1124; purine/pyrimidine-nucleoside phosphorylase: Cbs_1793.
(3) Guanine => Xanthine. Guanine + H2O <=> Xanthine + Ammonia (R01676, EC 3.5.4.3). Catalysed by guanine deaminase: Cbs_1972.
(4) Xanthine => Urate. Reaction R02103 (Cbs_1986), as in step 7 of reaction sequence 6.

## Further reactions
- Adenine <=> AMP. AMP + Diphosphate <=> Adenine + 5-Phospho-alpha-D-ribose 1-diphosphate (R00190, EC 2.4.2.7). Catalysed by adenine phosphoribosyltransferase: Cbs_1539.
- Adenine => Hypoxanthine. Adenine + H2O <=> Hypoxanthine + Ammonia (R01244, EC 3.5.4.2). Catalysed by adenine deaminase: Cbs_1277, Cbs_1975.
- Hypoxanthine => IMP. IMP + Diphosphate <=> Hypoxanthine + 5-Phospho-alpha-D-ribose 1-diphosphate (R01132, EC 2.4.2.8). Catalysed by hypoxanthine phosphoribosyltransferase: Cbs_0099, Cbs_4228.
- dGTP => Deoxyguanosine. dGTP + H2O <=> Deoxyguanosine + Triphosphate (R01856, EC 3.1.5.1). Catalysed by dGTPase: Cbs_0851.
- dGMP => Deoxyguanosine. dGMP + H2O <=> Deoxyguanosine + Orthophosphate (R01968, EC 3.1.3.5). Catalysed by 5'/3'-nucleotidase: Cbs_1007; 2',3'-cyclic-nucleotide 2'-phosphodiesterase / 3'-nucleotidase / 5'-nucleotidase: Cbs_0635.
- Deoxyguanosine <=> Guanine. Deoxyguanosine + Orthophosphate <=> Guanine + 2-Deoxy-D-ribose 1-phosphate (R01969, EC 2.4.2.1). Catalysed by purine-nucleoside phosphorylase: deoD1, deoD2.
- Guanine => GMP. GMP + Diphosphate <=> Guanine + 5-Phospho-alpha-D-ribose 1-diphosphate (R01229, EC 2.4.2.22, 2.4.2.8). Catalysed by hypoxanthine phosphoribosyltransferase: Cbs_0099, Cbs_4228; xanthine phosphoribosyltransferase: Cbs_2427.
- dGMP <=> dGDP. ATP + dGMP <=> ADP + dGDP (R02090, EC 2.7.4.8). Catalysed by guanylate kinase: gmk.
- Uracil => UMP. UMP + Diphosphate <=> Uracil + 5-Phospho-alpha-D-ribose 1-diphosphate (R00966, EC 2.4.2.9). Catalysed by uracil phosphoribosyltransferase: upp (Cbs_0408); pyrimidine operon attenuation protein / uracil phosphoribosyltransferase: Cbs_1596.
- UMP => Uridine. UMP + H2O <=> Uridine + Orthophosphate (R00963, EC 3.1.3.5). Catalysed by 5'/3'-nucleotidase: Cbs_1007; 2',3'-cyclic-nucleotide 2'-phosphodiesterase / 3'-nucleotidase / 5'-nucleotidase: Cbs_0635.
- Uridine => UMP. ATP + Uridine <=> ADP + UMP (R00964, EC 2.7.1.48). Catalysed by uridine kinase: Cbs_1559, Cbs_2856, Cbs_4512.
- Uridine => UMP. GTP + Uridine <=> GDP + UMP (R00968, EC 2.7.1.48). Catalysed by uridine kinase: Cbs_1559, Cbs_2856, Cbs_4512.
- Uridine <=> Uracil. Uridine + Orthophosphate <=> Uracil + alpha-D-Ribose 1-phosphate (R01876, EC 2.4.2.2, 2.4.2.3). Catalysed by uridine phosphorylase: Cbs_3129; purine/pyrimidine-nucleoside phosphorylase: Cbs_1793.
- CMP => Cytidine. CMP + H2O <=> Cytidine + Orthophosphate (R00511, EC 3.1.3.5). Catalysed by 5'/3'-nucleotidase: Cbs_1007; 2',3'-cyclic-nucleotide 2'-phosphodiesterase / 3'-nucleotidase / 5'-nucleotidase: Cbs_0635.
- Cytidine => CMP. ATP + Cytidine <=> ADP + CMP (R00513, EC 2.7.1.48). Catalysed by uridine kinase: Cbs_1559, Cbs_2856, Cbs_4512.
- CMP <=> CDP. ATP + CMP <=> ADP + CDP (R00512, EC 2.7.4.25). Catalysed by CMP/dCMP kinase: cmk (Cbs_2544).
- Cytidine => CMP. GTP + Cytidine <=> GDP + CMP (R00517, EC 2.7.1.48). Catalysed by uridine kinase: Cbs_1559, Cbs_2856, Cbs_4512.
- Cytidine => Uridine. Cytidine + H2O <=> Uridine + Ammonia (R01878, EC 3.5.4.5). Catalysed by cytidine deaminase: Cbs_3128, Cbs_3434.
- Cytidine <=> Cytosine. Cytidine + Orthophosphate <=> Cytosine + alpha-D-Ribose 1-phosphate (R02296, EC 2.4.2.2). Catalysed by purine/pyrimidine-nucleoside phosphorylase: Cbs_1793.
- dCMP => dUMP. dCMP + H2O <=> dUMP + Ammonia (R01663, EC 3.5.4.12). Catalysed by dCMP deaminase: Cbs_0409.
- dUMP => dUDP. ATP + dUMP <=> ADP + dUDP (R02098, EC 2.7.4.9). Catalysed by dTMP kinase: Cbs_0113.
- dUMP => Deoxyuridine. dUMP + H2O <=> Deoxyuridine + Orthophosphate (R02102, EC 3.1.3.5). Catalysed by 5'/3'-nucleotidase: Cbs_1007; 2',3'-cyclic-nucleotide 2'-phosphodiesterase / 3'-nucleotidase / 5'-nucleotidase: Cbs_0635.
- Deoxyuridine => dUMP. ATP + Deoxyuridine <=> ADP + dUMP (R02099, EC 2.7.1.21). Catalysed by thymidine kinase: Cbs_0402.
- dCMP => Deoxycytidine. dCMP + H2O <=> Deoxycytidine + Orthophosphate (R01664, EC 3.1.3.5). Catalysed by 5'/3'-nucleotidase: Cbs_1007; 2',3'-cyclic-nucleotide 2'-phosphodiesterase / 3'-nucleotidase / 5'-nucleotidase: Cbs_0635.
- dCMP <=> dCDP. ATP + dCMP <=> ADP + dCDP (R01665, EC 2.7.4.25). Catalysed by CMP/dCMP kinase: cmk.
- Deoxycytidine => Deoxyuridine. Deoxycytidine + H2O <=> Deoxyuridine + Ammonia (R02485, EC 3.5.4.5). Catalysed by cytidine deaminase: Cbs_3128, Cbs_3434.
- dCTP => dUTP. dCTP + H2O <=> dUTP + Ammonia (R02325, EC 3.5.4.13). Catalysed by dCTP deaminase: dcd (Cbs_4595).
- dTMP => Thymidine. dTMP + H2O <=> Thymidine + Orthophosphate (R01569, EC 3.1.3.5). Catalysed by 5'/3'-nucleotidase: Cbs_1007; 2',3'-cyclic-nucleotide 2'-phosphodiesterase / 3'-nucleotidase / 5'-nucleotidase: Cbs_0635.
- Thymidine => dTMP. ATP + Thymidine <=> ADP + dTMP (R01567, EC 2.7.1.21). Catalysed by thymidine kinase: Cbs_0402.
- Thymidine <=> Thymine. Thymidine + Orthophosphate <=> Thymine + 2-Deoxy-D-ribose 1-phosphate (R01570, EC 2.4.2.2). Catalysed by purine/pyrimidine-nucleoside phosphorylase: Cbs_1793.
- dTTP => dTMP. dTTP + H2O <=> dTMP + Diphosphate (R11323, EC 3.6.1.-). Catalysed by nucleoside triphosphate pyrophosphatase: Cbs_0489.
- Adenosine <=> Adenine. Adenosine + Orthophosphate <=> Adenine + alpha-D-Ribose 1-phosphate (R01561, EC 2.4.2.1). Catalysed by purine-nucleoside phosphorylase: deoD1, deoD2; purine-nucleoside/S-methyl-5'-thioadenosine phosphorylase / adenosine deaminase: Cbs_1124; purine/pyrimidine-nucleoside phosphorylase: Cbs_1793.
- Xanthine => Xanthosine 5'-phosphate. Xanthosine 5'-phosphate + Diphosphate <=> Xanthine + 5-Phospho-alpha-D-ribose 1-diphosphate (R02142, EC 2.4.2.22, 2.4.2.8). Catalysed by hypoxanthine phosphoribosyltransferase: Cbs_0099, Cbs_4228; xanthine phosphoribosyltransferase: Cbs_2427.
- Xanthosine 5'-phosphate => Xanthosine. Xanthosine 5'-phosphate + H2O <=> Xanthosine + Orthophosphate (R02719, EC 3.1.3.5). Catalysed by 5'/3'-nucleotidase: Cbs_1007; 2',3'-cyclic-nucleotide 2'-phosphodiesterase / 3'-nucleotidase / 5'-nucleotidase: Cbs_0635.
- Xanthosine <=> Xanthine. Xanthosine + Orthophosphate <=> Xanthine + alpha-D-Ribose 1-phosphate (R02297, EC 2.4.2.1). Catalysed by purine-nucleoside phosphorylase: deoD1, deoD2; purine/pyrimidine-nucleoside phosphorylase: Cbs_1793.
- ATP => dATP. ATP + Formate <=> dATP + CO2 + H2O (R11634, EC 1.1.98.6). Catalysed by ribonucleoside-triphosphate reductase (formate): Cbs_0068.
- GTP => dGTP. GTP + Formate <=> dGTP + CO2 + H2O (R11633, EC 1.1.98.6). Catalysed by ribonucleoside-triphosphate reductase (formate): Cbs_0068.
- UTP => UMP. UTP + H2O <=> UMP + Diphosphate (R00662, EC 3.6.1.-). Catalysed by nucleoside triphosphate pyrophosphatase: Cbs_0489.
- UTP => dUTP. UTP + Formate <=> dUTP + CO2 + H2O (R11635, EC 1.1.98.6). Catalysed by ribonucleoside-triphosphate reductase (formate): Cbs_0068.
- CTP => CMP. CTP + H2O <=> CMP + Diphosphate (R00515, EC 3.6.1.-). Catalysed by nucleoside triphosphate pyrophosphatase: Cbs_0489.
- CTP => dCTP. CTP + Formate <=> dCTP + CO2 + H2O (R11636, EC 1.1.98.6). Catalysed by ribonucleoside-triphosphate reductase (formate): Cbs_0068.
- XTP => Xanthosine 5'-phosphate. XTP + H2O <=> Xanthosine 5'-phosphate + Diphosphate (R02720, EC 3.6.1.66). Catalysed by XTP/dITP diphosphohydrolase: Cbs_0356.
- dIDP <=> dITP. ATP + dIDP <=> ADP + dITP (R03530, EC 2.7.4.6). Catalysed by nucleoside-diphosphate kinase: Cbs_4232.
- dITP => 2'-Deoxyinosine 5'-phosphate. dITP + H2O <=> 2'-Deoxyinosine 5'-phosphate + Diphosphate (R03531, EC 3.6.1.66). Catalysed by XTP/dITP diphosphohydrolase: Cbs_0356.
- 2'-Deoxyinosine 5'-phosphate => Deoxyinosine. 2'-Deoxyinosine 5'-phosphate + H2O <=> Deoxyinosine + Orthophosphate (R12958, EC 3.1.3.5). Catalysed by 5'/3'-nucleotidase: Cbs_1007; 2',3'-cyclic-nucleotide 2'-phosphodiesterase / 3'-nucleotidase / 5'-nucleotidase: Cbs_0635.
- Deoxyinosine <=> Hypoxanthine. Deoxyinosine + Orthophosphate <=> Hypoxanthine + 2-Deoxy-D-ribose 1-phosphate (R02748, EC 2.4.2.1). Catalysed by purine-nucleoside phosphorylase: deoD1, deoD2.
- IDP <=> ITP. ATP + IDP <=> ADP + ITP (R00722, EC 2.7.4.6). Catalysed by nucleoside-diphosphate kinase: Cbs_4232.
- dAMP <=> dADP. ATP + dAMP <=> ADP + dADP (R01547, EC 2.7.4.3). Catalysed by adenylate kinase: adk.
- dAMP => Deoxyadenosine. dAMP + H2O <=> Deoxyadenosine + Orthophosphate (R02088, EC 3.1.3.5). Catalysed by 5'/3'-nucleotidase: Cbs_1007; 2',3'-cyclic-nucleotide 2'-phosphodiesterase / 3'-nucleotidase / 5'-nucleotidase: Cbs_0635.
- Deoxyadenosine <=> Adenine. Deoxyadenosine + Orthophosphate <=> Adenine + 2-Deoxy-D-ribose 1-phosphate (R02557, EC 2.4.2.1). Catalysed by purine-nucleoside phosphorylase: deoD1, deoD2.

This pathway is Nucleotide metabolism - Clostridium beijerinckii ATCC 35702.
KEGG pathway cbz01232
Class: Pathway map

## Modules complete in this genome
- Adenine ribonucleotide biosynthesis, IMP => ADP,ATP (M00049)
- Guanine ribonucleotide biosynthesis, IMP => GDP,GTP (M00050)
- Pyrimidine ribonucleotide biosynthesis, UMP => UDP/UTP,CDP/CTP (M00052)
- Deoxyribonucleotide biosynthesis, ADP/GDP/CDP/UDP => dATP/dGTP/dCTP/dUTP (M00053)
- Pyrimidine deoxyribonucleotide biosynthesis, UDP => dTTP (M00938)
